One subsystem of Path2Models BMID000000142338, a genome-scale metabolic model of Escherichia coli (strain B / BL21-DE3): 23 reactions and 51 genes.
The model assigns no subsystems; reactions are grouped by the KEGG pathway of their KEGG reaction, so a group may be only a fragment of its pathway. Arrows are two-way because the pipeline did not curate directions.

- H(+) + phosphate + L-selenocysteinyl-tRNA(Sec) <-> selenophosphate + L-seryl-tRNA(Sec) in the intracellular. selenophosphate:L-seryl-tRNASec selenium transferase (EC 2.9.1.1), encoded by ECD_03446 or MetaCyc_GIYE_3467_MONOMER.
- H(+) + ATP + L-serine + tRNA(Sec) <-> diphosphate(3-) + AMP + L-seryl-tRNA(Sec) in the intracellular. L-serine:tRNASec ligase (AMP-forming) (EC 6.1.1.11), encoded by ECD_00897 or MetaCyc_GIYE_928_MONOMER.
- ATP + L-glutamate + tRNA(Glu) <-> diphosphate(3-) + AMP + L-glutamyl-tRNA(Glu) in the intracellular. L-glutamate:tRNA(Glu) ligase (AMP-forming) (EC 6.1.1.17, 6.1.1.24), encoded by ECD_02306 or MetaCyc_GIYE_2307_MONOMER.
- H(+) + diphosphate(3-) + AMP + L-isoleucyl-tRNA(Ile) <-> L-isoleucine zwitterion + ATP + tRNA(Ile) in the intracellular. L-Isoleucine:tRNA(Ile) ligase (AMP-forming) (EC 6.1.1.5), encoded by ECD_00030 or MetaCyc_GIYE_30_MONOMER.
- H(+) + diphosphate(3-) + AMP + Asn-tRNA(Asn) <-> L-asparagine zwitterion + ATP + tRNA(Asn) in the intracellular. L-Asparagine:tRNA(Asn) ligase (AMP-forming) (EC 6.1.1.22), encoded by ECD_00934 or MetaCyc_GIYE_965_MONOMER.
- H(+) + diphosphate(3-) + AMP + L-histidyl-tRNA(His) <-> L-histidine zwitterion + ATP + tRNA(His) in the intracellular. L-Histidine:tRNA(His) ligase (AMP-forming) (EC 6.1.1.21), encoded by ECD_02406 or MetaCyc_GIYE_2411_MONOMER.
- H(+) + diphosphate(3-) + AMP + L-phenylalanyl-tRNA(Phe) <-> ATP + tRNA(Phe) + L-phenylalanine in the intracellular. L-Phenylalanine:tRNA(Ala) ligase (AMP-forming) (EC 6.1.1.20), encoded by ECD_01682 or ECD_01683 or MetaCyc_GIYE_1698_MONOMER or MetaCyc_GIYE_1699_MONOMER.
- 2 H(+) + diphosphate(3-) + AMP + Arg-tRNA(Arg) <-> ATP + L-argininium(1+) + tRNA(Arg) in the intracellular. L-Arginine:tRNA(Arg) ligase (AMP-forming) (EC 6.1.1.19), encoded by ECD_01847 or MetaCyc_GIYE_1863_MONOMER.
- H(+) + diphosphate(3-) + AMP + Gln-tRNA(Gln) <-> ATP + L-glutamine zwitterion + tRNA(Gln) in the intracellular. L-Glutamine:tRNA(Gln) ligase (AMP-forming) (EC 6.1.1.18), encoded by ECD_00637 or MetaCyc_GIYE_637_MONOMER.
- H(+) + ATP + L-cysteine zwitterion + tRNA(Cys) <-> diphosphate(3-) + AMP + L-cysteinyl-tRNA(Cys) in the intracellular. L-Cysteine:tRNA(Cys) ligase (AMP-forming) (EC 6.1.1.16), encoded by ECD_00476 or MetaCyc_GIYE_484_MONOMER.
- H(+) + diphosphate(3-) + AMP + glycyl-tRNA(Gly) <-> glycine + ATP + tRNA(Gly) in the intracellular. glycine:tRNA(Gly) ligase (AMP-forming) (EC 6.1.1.14), encoded by ECD_03410 or ECD_03411 or MetaCyc_GIYE_3431_MONOMER or MetaCyc_GIYE_3432_MONOMER.
- ATP + L-aspartate(1-) + tRNA(Asp) <-> diphosphate(3-) + AMP + L-aspartyl-tRNA(Asn) in the intracellular. L-Aspartate:tRNA(Asp) ligase (AMP-forming) (EC 6.1.1.12, 6.1.1.23), encoded by ECD_01837 or MetaCyc_GIYE_1853_MONOMER.
- H(+) + diphosphate(3-) + AMP + L-seryl-tRNA(Ser) <-> ATP + L-serine + tRNA(Ser) in the intracellular. L-Serine:tRNA(Ser) ligase (AMP-forming) (EC 6.1.1.11), encoded by ECD_00897 or MetaCyc_GIYE_928_MONOMER.
- H(+) + diphosphate(3-) + AMP + Met-tRNA(Met) <-> ATP + L-methionine zwitterion + tRNA(Met) in the intracellular. L-Methionine:tRNAMet ligase (AMP-forming) (EC 6.1.1.10), encoded by ECD_02044 or MetaCyc_GIYE_2041_MONOMER.
- H(+) + diphosphate(3-) + AMP + L-valyl-tRNA(Val) <-> L-valine zwitterion + ATP + tRNA(Val) in the intracellular. L-Valine:tRNAVal ligase (AMP-forming) (EC 6.1.1.9), encoded by ECD_04124 or MetaCyc_GIYE_4176_MONOMER.
- H(+) + diphosphate(3-) + AMP + Ala-tRNA(Ala) <-> ATP + L-alanine zwitterion + tRNA(Ala) in the intracellular. L-Alanine:tRNA(Ala) ligase (AMP-forming) (EC 6.1.1.7), encoded by ECD_02547 or MetaCyc_GIYE_2563_MONOMER.
- H(+) + ATP + L-lysinium(1+) + MNXM95609 <-> diphosphate(3-) + AMP + L-lysyl-tRNA(Lys) in the intracellular. L-Lysine:tRNALys ligase (AMP-forming) (EC 6.1.1.6), encoded by ECD_02722 or ECD_04000 or ECD_04027 or MetaCyc_GIYE_4076_MONOMER or MetaCyc_GIYE_2742_MONOMER or MetaCyc_GIYE_4048_MONOMER.
- H(+) + diphosphate(3-) + AMP + Leu-tRNA(Leu) <-> L-leucine zwitterion + ATP + tRNA(Leu) in the intracellular. L-Leucine:tRNA(Leu) ligase (AMP-forming) (EC 6.1.1.4), encoded by ECD_00611 or MetaCyc_GIYE_604_MONOMER.
- H(+) + diphosphate(3-) + AMP + L-threonyl-tRNA(Thr) <-> L-threonine zwitterion + ATP + tRNA(Thr) in the intracellular. L-Threonine:tRNA(Thr) ligase (AMP-forming) (EC 6.1.1.3), encoded by ECD_01688 or MetaCyc_GIYE_1704_MONOMER.
- H(+) + diphosphate(3-) + AMP + L-tryptophyl-tRNA(Trp) <-> ATP + tRNA(Trp) + L-tryptophan zwitterion in the intracellular. L-Tryptophan -tRNA(Trp) ligase (AMP-forming) (EC 6.1.1.2), encoded by ECD_03236 or MetaCyc_GIYE_3256_MONOMER.
- H(+) + diphosphate(3-) + AMP + L-tyrosyl-tRNA(Tyr) <-> ATP + L-tyrosine zwitterion + tRNA(Tyr) in the intracellular. L-Tyrosine:tRNA(Tyr) ligase (AMP-forming) (EC 6.1.1.1), encoded by ECD_01607 or MetaCyc_GIYE_1622_MONOMER.
- H(+) + diphosphate(3-) + AMP + L-prolyl-tRNA(Pro) <-> L-proline + ATP + tRNA(Pro) in the intracellular. L-proline:tRNA(Pro) ligase (AMP-forming) (EC 6.1.1.15), encoded by ECD_00193 or MetaCyc_GIYE_193_MONOMER.
- (6S)-5,6,7,8-tetrahydrofolate + N-formylmethionyl-tRNA(fMet) <-> 10-formyltetrahydrofolate(2-) + Met-tRNA(Met) in the intracellular. 10-Formyltetrahydrofolate:L-methionyl-tRNA N-formyltransferase (EC 2.1.2.9), encoded by ECD_03138.

Subsystem: Aminoacyl-tRNA biosynthesis